One subsystem of iGD1575 (diCenzo-GC/Tn-Core), a genome-scale metabolic model of an organism or community that the file does not name: 3 reactions and 1 gene.
The model file names no subsystems; reactions are grouped by the subsystem or pathway that their identifiers have in BiGG, VMH, KEGG or MetaCyc, so a group may be only a fragment of its pathway.

1. Geranylgeranyl-diphosphate:geranylgeranyl-diphosphate, EC 2.5.1.32, 2.5.1.99
   2 Geranylgeranyl diphosphate -> PPi + Prephytoene diphosphate  (cytosol)
   Genes: smc02055

2. prephytoene diphosphate:geranylgeranyl-diphosphate, EC 2.5.1.32
   Prephytoene diphosphate -> PPi + Phytoene  (cytosol)
   Genes: smc02055

3. prephytoene diphosphate:geranylgeranyl-diphosphate, EC 2.5.1.32
   Prephytoene diphosphate -> PPi + 15-cis-Phytoene  (cytosol)
   Genes: smc02055

Subsystem: Carotenoid biosynthesis